Pinene, camphor and geraniol degradation - Chryseobacterium sp. T16E-39
KEGG pathway chry00907
Organism: Chryseobacterium sp. T16E-39 (Prokaryotes > Bacteria > Bacteroidota > Chryseobacterium)
Derived from the reference map by orthology, which does not show that the pathway is active here.
Class: Metabolism > Metabolism of terpenoids and polyketides

[Reactions]
  3-Hydroxy-3-(4-methylpent-3-en-1-yl)glutaryl-CoA => 7-Methyl-3-oxo-6-octenoyl-CoA. 3-Hydroxy-3-(4-methylpent-3-en-1-yl)glutaryl-CoA <=> 7-Methyl-3-oxo-6-octenoyl-CoA + Acetate (R08090, EC 4.1.3.4). Catalysed by hydroxymethylglutaryl-CoA lyase: CEY12_14960.
  7-Methyl-3-oxo-6-octenoyl-CoA => 5-Methylhex-4-enoyl-CoA. 7-Methyl-3-oxo-6-octenoyl-CoA + CoA <=> 5-Methylhex-4-enoyl-CoA + Acetyl-CoA (R08091, EC 2.3.1.16). Catalysed by acetyl-CoA acyltransferase: CEY12_02645.
  3-Hydroxy-5-methylhex-4-enoyl-CoA => 5-Methyl-3-oxo-4-hexenoyl-CoA. 3-Hydroxy-5-methylhex-4-enoyl-CoA + NAD+ <=> 5-Methyl-3-oxo-4-hexenoyl-CoA + NADH + H+ (R08094, EC 1.1.1.35). Catalysed by 3-hydroxyacyl-CoA dehydrogenase: CEY12_08605.
  5-Methyl-3-oxo-4-hexenoyl-CoA => 3-Methylcrotonyl-CoA. 5-Methyl-3-oxo-4-hexenoyl-CoA + CoA <=> 3-Methylcrotonyl-CoA + Acetyl-CoA (R08095, EC 2.3.1.16). Catalysed by acetyl-CoA acyltransferase: CEY12_02645.
